RNA degradation - Aureimonas sp. OT7
KEGG pathway aala03018
Organism: Aureimonas sp. OT7 (Prokaryotes > Bacteria > Alphaproteobacteria > Aureimonas)
The steps and any description are KEGG's general ones. This genome's genes are matched to them by orthology.
Class: Genetic Information Processing > Folding, sorting and degradation

The correct processing, quality control and turnover of cellular RNA molecules are critical to many aspects in the expression of genetic information. In eukaryotes, two major pathways of mRNA decay exist and both pathways are initiated by poly(A) shortening of the mRNA. In the 5' to 3' pathway, this is followed by decapping which then permits the 5' to 3' exonucleolytic degradation of transcripts. In the 3' to 5' pathway, the exosome, a large multisubunit complex, plays a key role. The exosome exists in archaeal cells, too. In bacteria, endoribonuclease E, a key enzyme involved in RNA decay and processing, organizes a protein complex called degradosome. RNase E or R interacts with the phosphate-dependent exoribonuclease polynucleotide phosphorylase, DEAD-box helicases, and additional factors in the RNA-degrading complex.

Genes
- IGS74_04940: RNA pyrophosphohydrolase [K08311; EC 3.6.1.-]
- IGS74_13510: ribonuclease E/G [K08300; EC 3.1.26.12]
- eno (IGS74_13020): phosphopyruvate hydratase [K01689; EC 4.2.1.11]
- pnp (IGS74_05530): polyribonucleotide nucleotidyltransferase [K00962; EC 2.7.7.8]
- IGS74_07615: DEAD/DEAH box helicase [K11927; EC 5.6.2.7]
- rnr (IGS74_10455): ribonuclease R [K12573; EC 3.1.13.1]
- IGS74_15140: DEAD/DEAH box helicase [K05592; EC 5.6.2.7]
- rho (IGS74_02070): transcription termination factor Rho [K03628]
- IGS74_10375: ribonuclease J [K12574; EC 3.1.-.-]
- dnaK (IGS74_02660): molecular chaperone DnaK [K04043]
- groL (IGS74_01125): chaperonin GroEL [K04077; EC 5.6.1.7]
- groL (IGS74_06725): chaperonin GroEL [K04077; EC 5.6.1.7]
- groEL (IGS74_16085): chaperonin GroEL [K04077; EC 5.6.1.7]
- hfq (IGS74_12925): RNA chaperone Hfq [K03666]
- IGS74_10575: RNA degradosome polyphosphate kinase [K00937; EC 2.7.4.1]
- IGS74_17580: CCA tRNA nucleotidyltransferase [K00970; EC 2.7.7.19]
